# De Novo Triacylglycerol Biosynthesis TG(14:0/14:1(9Z)/20:4(5Z,8Z,11Z,14Z)) (SMP0095730, PW096753)

Organism: Drosophila melanogaster
Category: Metabolic

## Description
A triglyceride (TG, triacylglycerol, TAG, or triacylglyceride) is an ester derived from glycerol and three fatty acids. Triglycerides are the main constituents of body fat in humans and other animals, as well as vegetable fat (Wikipedia). De novo biosynthesis of triglycerides is also known as the phosphatidic acid pathway. All membrane-localized enzymes are coloured dark green in the image. First, dihydroxyacetone phosphate (or glycerone phosphate) from glycolysis is used by the cytoplasmic enzyme glycerol-3-phosphate dehydrogenase [NAD(+)] to synthesize sn-glycerol 3-phosphate. Second, the mitochondrial outer membrane enzyme glycerol-3-phosphate acyltransferase esterifies an acyl-group to the sn-1 position of sn-glycerol 3-phosphate to form 1-acyl-sn-glycerol 3-phosphate (lysophosphatidic acid or LPA). The next three steps are localized to the endoplasmic reticulum membrane. The enzyme 1-acyl-sn-glycerol-3-phosphate acyltransferase converts LPA into phosphatidic acid (1,2-diacyl-sn-glycerol 3-phosphate) by esterifying an acyl-group to the sn-2 position of the glycerol backbone. Next, phosphatidate phosphatase catalyzes the conversion of phosphatidic acid into diacylglycerol. Last, the enzyme diacylglycerol O-acyltransferase synthesizes triacylglycerol from diacylglycerol and a fatty acyl-CoA.

## Steps
1. NADH + Dihydroxyacetone phosphate + Hydrogen Ion => NAD + Glycerol 3-phosphate; catalysed by Glycerol-3-phosphate dehydrogenase [NAD(+)], cytoplasmic (Gpdh)
2. Tetradecanoyl-CoA + Glycerol 3-phosphate => Coenzyme A + LPA(14:0/0:0); catalysed by BcDNA.GH07066 (mino)
3. Transport: LPA(14:0/0:0) [Mitochondrial Outer Membrane] => LPA(14:0/0:0) [Endoplasmic Reticulum Membrane]
4. LPA(14:0/0:0) + Myristoleoyl-CoA => Coenzyme A + PA(14:0/14:1(9Z)); catalysed by 1-acyl-sn-glycerol-3-phosphate acyltransferase (Agpat1)
5. PA(14:0/14:1(9Z)) + Water => DG(14:0/14:1(9Z)/0:0) + Phosphate; catalysed by Phosphatidate phosphatase (wun)
6. Arachidonyl-CoA + DG(14:0/14:1(9Z)/0:0) => Coenzyme A + TG(14:0/14:1(9Z)/20:4(5Z,8Z,11Z,14Z)); catalysed by O-acyltransferase (CG8112)

## Linked pathways
Glycolysis via Dihydroxyacetone phosphate

## Proteins
Putative phosphatidate phosphatase (wun, Q9V576); BcDNA.GH07066 (mino, Q9Y137); O-acyltransferase (CG8112, Q8MYW9); 1-acyl-sn-glycerol-3-phosphate acyltransferase (Agpat1, Q9VYJ4); Glycerol-3-phosphate dehydrogenase [NAD(+)], cytoplasmic (Gpdh, Q9VML0)

## Metabolites
Arachidonyl-CoA; Coenzyme A; DG(14:0/14:1(9Z)/0:0); Dihydroxyacetone phosphate; Glycerol 3-phosphate; Hydrogen Ion; LPA(14:0/0:0); Myristoleoyl-CoA; NAD; NADH; PA(14:0/14:1(9Z)); Phosphate; TG(14:0/14:1(9Z)/20:4(5Z,8Z,11Z,14Z)); Tetradecanoyl-CoA; Water

## References
PMID 8944226, PMID 21676256